Automatically generated model for Zebrafish-Skin-wt - Zebrafish-Skin-wt (SimonLammmm/ad-pd-retinoid): Transport
Organism: an organism or community that the file does not name
44 reactions.
The model file names no subsystems; reactions are grouped by the subsystem or pathway that their identifiers have in BiGG, VMH, KEGG or MetaCyc, so a group may be only a fragment of its pathway.

1. Transport of Copper [Golgi membrane]
   Cu2+ [Golgi apparatus lumen] => Cu2+ [cytoplasm]

2. Transport of Calcium cation [endoplasmic reticulum membrane]
   Calcium [endoplasmic reticulum lumen] => Calcium [cytoplasm]

3. Transport of Calcium cation [plasma membrane]
   Calcium [extracellular space] => Calcium [cytoplasm]

4. Transport of Thioredoxin disulfide [nuclear membrane]
   Oxidized thioredoxin [nucleoplasm] => Oxidized thioredoxin [cytoplasm]

5. Transport of Nicotinamide D-ribonucleotide [peroxisomal membrane]
   NMN [peroxisomal matrix] => NMN [cytoplasm]

6. Transport of 5-Hydroxy-L-tryptophan [plasma membrane]
   5htrp c [extracellular space] => 5htrp c [cytoplasm]

7. Transport of L-Adrenaline [plasma membrane]
   Adrnl c [extracellular space] => Adrnl c [cytoplasm]

8. Transport of Pantetheine 4'-phosphate [plasma membrane]
   Pantetheine 4'-phosphate [extracellular space] => Pantetheine 4'-phosphate [cytoplasm]

9. Transport of beta-D-Fructose [plasma membrane]
   Beta-D-fructose [extracellular space] => Beta-D-fructose [cytoplasm]

10. Transport of 16-Glucuronide-estriol [plasma membrane]
   Estriolglc c [extracellular space] => Estriolglc c [cytoplasm]

11. Transport of Arsenite [endoplasmic reticulum membrane]
   Arsenite [endoplasmic reticulum lumen] => Arsenite [cytoplasm]

12. Transport of Testosterone glucuronide [plasma membrane]
   Tststeroneglc c [extracellular space] => Tststeroneglc c [cytoplasm]

13. Transport of Androsterone glucuronide [plasma membrane]
   Andrstrnglc c [extracellular space] => Andrstrnglc c [cytoplasm]

14. Transport of Etiocholan-3alpha-ol-17-one 3-glucuronide [plasma membrane]
   Ahandrostanglc c [extracellular space] => Ahandrostanglc c [cytoplasm]

15. Transport of Phosphatidylserine [mitochondrial membrane]
   Phosphatidylserine [membrane] => Phosphatidylserine [mitochondrial inner membrane]

16. Transport of Heme [plasma membrane]
   Protoheme [cytoplasm] => Protoheme [extracellular space]

17. Transport of GTP [plasma membrane]
   GTP [cytoplasm] => GTP [extracellular space]

18. Transport of CTP [plasma membrane]
   CTP [cytoplasm] => CTP [extracellular space]

19. Transport of UTP [plasma membrane]
   UTP [cytoplasm] => UTP [extracellular space]

20. Transport of Dimethylallyl diphosphate [peroxisomal membrane]
   Dimethylallyl diphosphate [peroxisomal matrix] => Dimethylallyl diphosphate [cytoplasm]

21. Transport of Thioredoxin [nuclear membrane]
   Reduced thioredoxin [cytoplasm] => Reduced thioredoxin [nucleoplasm]

22. Transport of dTTP [plasma membrane]
   DTTP [cytoplasm] => DTTP [extracellular space]

23. Transport of L-Cystine [plasma membrane]
   L-Cystine [cytoplasm] => L-Cystine [extracellular space]

24. Transport of Deoxyuridine [mitochondrial membrane]
   Deoxyuridine [cytoplasm] => Deoxyuridine [mitochondrial matrix]

25. Transport of Xanthosine 5'-phosphate [plasma membrane]
   Xanthosine 5'-phosphate [cytoplasm] => Xanthosine 5'-phosphate [extracellular space]

26. Transport of Dephospho-CoA [plasma membrane]
   Dephospho-CoA [cytoplasm] => Dephospho-CoA [extracellular space]

27. Transport of (R)-5-Diphosphomevalonate [peroxisomal membrane]
   R 5-Diphosphomevalonate C6H10O10P2 [cytoplasm] => R 5-Diphosphomevalonate C6H10O10P2 [peroxisomal matrix]

28. Mono-acylglycerol transport
   Monoacylglycerol [cytoplasm] <=> 3 Monoacylglycerol [extracellular space]

29. L-arginine transport via diffusion (extracellular to cytosol)
   L-Arginine [extracellular space] => L-Arginine [cytoplasm]

30. chloride transport via bicarbonate countertransport (1:2)
   2 Bicarbonate [cytoplasm] + Chloride [extracellular space] => 2 Bicarbonate [extracellular space] + Chloride [cytoplasm]

31. L-carnitine transport via diffusion, irreversible
   L-Carnitine [extracellular space] => L-Carnitine [cytoplasm]

32. L-cysteine/glycine reversible exchanger
   Glycine [extracellular space] + L-Cysteine [cytoplasm] <=> Glycine [cytoplasm] + L-Cysteine [extracellular space]

33. D-alanine transport via proton symport
   H+ [extracellular space] + D-Alanine [extracellular space] <=> H+ [cytoplasm] + D-Alanine [cytoplasm]

34. formate mitochondrial transport
   Formate [mitochondrial matrix] <=> Formate [cytoplasm]

35. glucose transport (uniport)
   D-glucose [extracellular space] <=> D-glucose [cytoplasm]

36. L-lysine transport via diffusion (extracellular to cytosol)
   L-Lysine [extracellular space] => L-Lysine [cytoplasm]

37. Exchange oxygen, endoplasmicreticulum
   O2 [cytoplasm] <=> O2 [endoplasmic reticulum lumen]

38. transport of ferrous iron into blood [cytosol]
   Fe3+ [cytoplasm] => Fe3+ [extracellular space]

39. phosphatidylcholine transport transported in chylomicrons into lymph
   Phosphatidylcholine [cytoplasm] => Phosphatidylcholine [extracellular space]

40. Uncoupling protein [mitochondria]
   H+ [mitochondrial intermembrane space] => H+ [mitochondrial matrix]

41. transport of fatty acid[peroxisome]
   Fatty acid [cytoplasm] => R total [extracellular space]

42. [plasma membrane]
   ATP [cytoplasm] + CoA [cytoplasm] + R total [extracellular space] => Diphosphate [cytoplasm] + AMP [cytoplasm] + Acyl-CoA [cytoplasm]

43. Transport of L-Ornithine [plasma membrane]
   Ornithine [cytoplasm] => Ornithine [extracellular space]

44. ornithine transport via diffusion (extracellular to cytosol)
   Ornithine [extracellular space] => Ornithine [cytoplasm]